A KEGG organism pathway
Organism: Wolbachia endosymbiont strain TRS of Brugia malayi (Prokaryotes > Bacteria > Alphaproteobacteria > Wolbachia)
Genes are placed on KEGG's reference pathway by orthology. The organism may not use every step.

## Reactions
* Ammonia => L-Glutamine. ATP + L-Glutamate + Ammonia <=> ADP + Orthophosphate + L-Glutamine (R00253, EC 6.3.1.2). Catalysed by glutamine synthetase: Wbm0275.
* L-Glutamate <=> Ammonia. L-Glutamate + NAD+ + H2O <=> 2-Oxoglutarate + Ammonia + NADH + H+ (R00243, EC 1.4.1.2). Catalysed by glutamate dehydrogenase: Wbm0182.

Name of this pathway: Nitrogen metabolism - Wolbachia endosymbiont strain TRS of Brugia malayi
KEGG pathway wbm00910
Class: Metabolism > Energy metabolism
